One subsystem of 1056 (emmaatlls/git_repository_emma), a genome-scale metabolic model of an organism or community that the file does not name: 3 reactions and 4 genes.
The model file names no subsystems; reactions are grouped by the subsystem or pathway that their identifiers have in BiGG, VMH, KEGG or MetaCyc, so a group may be only a fragment of its pathway.

1. DGTP:pyruvate 2-O-phosphotransferase, cytosol, EC 2.7.1.40
   DGDP + H+ + Phosphoenolpyruvate → DGTP + Pyruvate  (cytosol)
   Genes: LGNGDG_02134

2. ATAH_1
   Allantoate + H2O ⇌ (-)-Ureidoglycolate + Urea  (cytosol)
   Genes: LGNGDG_03842 or LGNGDG_04992

3. Nucleoside diphosphate kinase  ATPIDP, EC 2.7.4.6
   ATP + IDP ⇌ ADP + ITP  (cytosol)
   Genes: LGNGDG_04000

Subsystem: Purine metabolism